De Novo Triacylglycerol Biosynthesis TG(i-21:0/a-15:0/i-22:0) (SMP0107703, PW108744)

Organism: Rattus norvegicus
Category: Metabolic

Description:
A triglyceride (TG, triacylglycerol, TAG, or triacylglyceride) is an ester derived from glycerol and three fatty acids. Triglycerides are the main constituents of body fat in humans and other animals, as well as vegetable fat. They are also present in the blood to enable the bidirectional transference of adipose fat and blood glucose from the liver, and are a major component of human skin oils (Wikipedia). De novo biosynthesis of triglycerides is also known as the phosphatidic acid pathway, and it is mainly associated with the liver and adipose tissue. All membrane-localized enzymes are coloured dark green in the image. First, dihydroxyacetone phosphate (or glycerone phosphate) from glycolysis is used by the cytosolic enzyme glycerol-3-phosphate dehydrogenase [NAD(+)] to synthesize sn-glycerol 3-phosphate. Second, the mitochondrial outer membrane enzyme glycerol-3-phosphate acyltransferase esterifies an acyl-group to the sn-1 position of sn-glycerol 3-phosphate to form 1-acyl-sn-glycerol 3-phosphate (lysophosphatidic acid or LPA). The next three steps are localized to the endoplasmic reticulum membrane. The enzyme 1-acyl-sn-glycerol-3-phosphate acyltransferase converts LPA into phosphatidic acid (1,2-diacyl-sn-glycerol 3-phosphate) by esterifying an acyl-group to the sn-2 position of the glycerol backbone. Next, magnesium-dependent phosphatidate phosphatase catalyzes the conversion of phosphatidic acid into diacylglycerol. Last, the enzyme diacylglycerol O-acyltransferase synthesizes triacylglycerol from diacylglycerol and a fatty acyl-CoA.

Proteins:
Glycerol-3-phosphate dehydrogenase [NAD(+)] (Gpd1l, D3ZAP9); Glycerol-3-phosphate acyltransferase 2, mitochondrial (Gpat2, D3ZI76); 1-acylglycerol-3-phosphate O-acyltransferase 1; Lipin 2; Diacylglycerol O-acyltransferase 1 (Dgat1, Q9ERM3)

Metabolites:
Anteisopentadecanoyl-CoA; Coenzyme A; DG(i-21:0/a-15:0/0:0); Dihydroxyacetone phosphate; Glycerol 3-phosphate; Hydrogen Ion; Isodocosanoyl-CoA; Isoheneicosanoyl-CoA; LPA(i-21:0/0:0); NAD; NADH; PA(i-21:0/a-15:0); Phosphate; TG(i-21:0/a-15:0/i-22:0); Water

Reactions:
1. NADH + Dihydroxyacetone phosphate + Hydrogen Ion => NAD + Glycerol 3-phosphate; catalyst: Glycerol-3-phosphate dehydrogenase [NAD(+)], cytoplasmic (Gpd1l)
2. Isoheneicosanoyl-CoA + Glycerol 3-phosphate => Coenzyme A + LPA(i-21:0/0:0); catalyst: Glycerol-3-phosphate acyltransferase 2, mitochondrial (Gpat2)
3. Transport: LPA(i-21:0/0:0) [Mitochondrial Outer Membrane] => LPA(i-21:0/0:0) [Endoplasmic Reticulum Membrane]
4. Anteisopentadecanoyl-CoA + LPA(i-21:0/0:0) => Coenzyme A + PA(i-21:0/a-15:0); catalyst: 1-acylglycerol-3-phosphate O-acyltransferase 1
5. Water + PA(i-21:0/a-15:0) => DG(i-21:0/a-15:0/0:0) + Phosphate; catalyst: Lipin 2
6. DG(i-21:0/a-15:0/0:0) + Isodocosanoyl-CoA => Coenzyme A + TG(i-21:0/a-15:0/i-22:0); catalyst: Diacylglycerol O-acyltransferase (Dgat1)

Linked pathways:
Glycolysis via Dihydroxyacetone phosphate